A KEGG organism pathway
Organism: Bordetella holmesii ATCC 51541 (Prokaryotes > Bacteria > Betaproteobacteria > Bordetella)
Derived from the reference map by orthology, which does not show that the pathway is active here.

[Reaction sequence 1]
1. Acetyl-CoA + Oxaloacetate <=> Citrate. Citrate + CoA <=> Acetyl-CoA + H2O + Oxaloacetate (R00351, EC 2.3.3.1, 2.3.3.5). Catalysed by citrate synthase: gltA (D560_2392); 2-methylcitrate synthase: D560_2383.
2. Citrate => Isocitrate. Citrate <=> cis-Aconitate + H2O (R01325, EC 4.2.1.3). Catalysed by aconitate hydratase: acnA (D560_0261), D560_0810; aconitate hydratase 2 / 2-methylisocitrate dehydratase: acnB (D560_0806). Then: Isocitrate <=> cis-Aconitate + H2O (R01900, EC 4.2.1.3). Catalysed by aconitate hydratase: acnA, D560_0810; aconitate hydratase 2 / 2-methylisocitrate dehydratase: acnB. Alternatively: Citrate <=> Isocitrate (R01324, EC 4.2.1.3). Catalysed by aconitate hydratase: acnA, D560_0810; aconitate hydratase 2 / 2-methylisocitrate dehydratase: acnB.
3. Isocitrate => 2-Oxoglutarate. Isocitrate + NADP+ <=> Oxalosuccinate + NADPH + H+ (R01899, EC 1.1.1.42). Catalysed by isocitrate dehydrogenase: icd (D560_0220), D560_3554. Then: Oxalosuccinate <=> 2-Oxoglutarate + CO2 (R00268, EC 1.1.1.42). Catalysed by isocitrate dehydrogenase: icd, D560_3554. Alternatively: Isocitrate + NADP+ <=> 2-Oxoglutarate + CO2 + NADPH + H+ (R00267, EC 1.1.1.42). Catalysed by isocitrate dehydrogenase: icd, D560_3554.
4. 2-Oxoglutarate + Enzyme N6-(lipoyl)lysine => [Dihydrolipoyllysine-residue succinyltransferase] S-succinyldihydrolipoyllysine. 2-Oxoglutarate + Thiamin diphosphate <=> 3-Carboxy-1-hydroxypropyl-ThPP + CO2 (R00621, EC 1.2.4.2). Catalysed by 2-oxoglutarate dehydrogenase E1 component: D560_2413. Then: 3-Carboxy-1-hydroxypropyl-ThPP + Enzyme N6-(lipoyl)lysine <=> [Dihydrolipoyllysine-residue succinyltransferase] S-succinyldihydrolipoyllysine + Thiamin diphosphate (R03316, EC 1.2.4.2). Catalysed by 2-oxoglutarate dehydrogenase E1 component: D560_2413. Alternatively: 2-Oxoglutarate + Enzyme N6-(lipoyl)lysine <=> [Dihydrolipoyllysine-residue succinyltransferase] S-succinyldihydrolipoyllysine + CO2 (R01700, EC 1.2.4.2). Catalysed by 2-oxoglutarate dehydrogenase E1 component: D560_2413.
5. [Dihydrolipoyllysine-residue succinyltransferase] S-succinyldihydrolipoyllysine => Succinyl-CoA + Enzyme N6-(dihydrolipoyl)lysine. Succinyl-CoA + Enzyme N6-(dihydrolipoyl)lysine <=> CoA + [Dihydrolipoyllysine-residue succinyltransferase] S-succinyldihydrolipoyllysine (R02570, EC 2.3.1.61). Catalysed by 2-oxoglutarate dehydrogenase E2 component (dihydrolipoamide succinyltransferase): sucB (D560_2414).
6. Enzyme N6-(dihydrolipoyl)lysine => Enzyme N6-(lipoyl)lysine. Enzyme N6-(dihydrolipoyl)lysine + NAD+ <=> Enzyme N6-(lipoyl)lysine + NADH + H+ (R07618, EC 1.8.1.4). Catalysed by dihydrolipoyl dehydrogenase: D560_2415, D560_3333, D560_3692.
7. Succinyl-CoA <=> Succinate. ATP + Succinate + CoA <=> ADP + Orthophosphate + Succinyl-CoA (R00405, EC 6.2.1.5). Catalysed by succinyl-CoA synthetase alpha subunit: sucD (D560_3180); succinyl-CoA synthetase beta subunit: sucC (D560_3179). Alternatively: Succinyl-CoA + Acetate <=> Acetyl-CoA + Succinate (R10343, EC 2.8.3.18). Catalysed by succinyl-CoA:acetate CoA-transferase: D560_0798.
8. Succinate <=> Fumarate. Quinone + Succinate <=> Hydroquinone + Fumarate (R02164, EC 1.3.5.1). Catalysed by succinate dehydrogenase flavoprotein subunit: sdhA (D560_2389); succinate dehydrogenase iron-sulfur subunit: D560_2390; succinate dehydrogenase cytochrome b subunit: sdhC (D560_2387); succinate dehydrogenase membrane anchor subunit: sdhD (D560_2388).
9. Fumarate <=> (S)-Malate. (S)-Malate <=> Fumarate + H2O (R01082, EC 4.2.1.2). Catalysed by fumarate hydratase, class I: D560_1021; fumarate hydratase, class II: fumC (D560_1003).
10. (S)-Malate <=> Oxaloacetate. (S)-Malate + NAD+ <=> Oxaloacetate + NADH + H+ (R00342, EC 1.1.1.37). Catalysed by malate dehydrogenase: mdh (D560_2385).

[Reaction sequence 2]
1. Oxaloacetate + Propanoyl-CoA <=> 2-Methylcitrate. 2-Methylcitrate + CoA <=> Propanoyl-CoA + Oxaloacetate + H2O (R00931, EC 2.3.3.5). Catalysed by 2-methylcitrate synthase: D560_2383.
2. 2-Methylcitrate => 2-Methyl-trans-aconitate. 2-Methylcitrate <=> 2-Methyl-trans-aconitate + H2O (R11263, EC 4.2.1.117). Catalysed by 2-methylcitrate dehydratase (2-methyl-trans-aconitate forming): acnD (D560_0252).
3. 2-Methyl-trans-aconitate <=> (Z)-But-2-ene-1,2,3-tricarboxylate (R11264, EC 5.3.3.-). Catalysed by 2-methylaconitate isomerase: D560_0253.
Alternative to steps 2-3: 2-Methylcitrate => (Z)-But-2-ene-1,2,3-tricarboxylate. 2-Methylcitrate <=> (Z)-But-2-ene-1,2,3-tricarboxylate + H2O (R04424, EC 4.2.1.79). Catalysed by 2-methylcitrate dehydratase: prpD (D560_2382).
4. (Z)-But-2-ene-1,2,3-tricarboxylate <=> (2S,3R)-3-Hydroxybutane-1,2,3-tricarboxylate. (2S,3R)-3-Hydroxybutane-1,2,3-tricarboxylate <=> (Z)-But-2-ene-1,2,3-tricarboxylate + H2O (R04425, EC 4.2.1.99). Catalysed by aconitate hydratase 2 / 2-methylisocitrate dehydratase: acnB.
5. (2S,3R)-3-Hydroxybutane-1,2,3-tricarboxylate <=> Succinate. (2S,3R)-3-Hydroxybutane-1,2,3-tricarboxylate <=> Pyruvate + Succinate (R00409, EC 4.1.3.30). Catalysed by isocitrate/methylisocitrate lyase: aceA (D560_2976); methylisocitrate lyase: prpB (D560_2384).
6. Succinate <=> Fumarate. Reaction R02164 (sdhA, D560_2390, sdhC, sdhD), as in step 8 of reaction sequence 1.
7. Fumarate <=> (S)-Malate. Reaction R01082 (D560_1021, fumC), as in step 9 of reaction sequence 1.
8. (S)-Malate <=> Oxaloacetate. Reaction R00342 (mdh), as in step 10 of reaction sequence 1.

[Reaction sequence 3]
1. Glycerone phosphate <=> D-Glyceraldehyde 3-phosphate. D-Glyceraldehyde 3-phosphate <=> Glycerone phosphate (R01015, EC 5.3.1.1). Catalysed by triosephosphate isomerase (TIM): tpiA (D560_0164).
2. D-Glyceraldehyde 3-phosphate <=> 3-Phospho-D-glyceroyl phosphate. D-Glyceraldehyde 3-phosphate + Orthophosphate + NAD+ <=> 3-Phospho-D-glyceroyl phosphate + NADH + H+ (R01061, EC 1.2.1.12). Catalysed by glyceraldehyde 3-phosphate dehydrogenase (phosphorylating): gap (D560_3040).
3. 3-Phospho-D-glyceroyl phosphate <=> 3-Phospho-D-glycerate. ATP + 3-Phospho-D-glycerate <=> ADP + 3-Phospho-D-glyceroyl phosphate (R01512, EC 2.7.2.3). Catalysed by phosphoglycerate kinase: D560_3041.
4. 3-Phospho-D-glycerate <=> 2-Phospho-D-glycerate. 2-Phospho-D-glycerate <=> 3-Phospho-D-glycerate (R01518, EC 5.4.2.11). Catalysed by 2,3-bisphosphoglycerate-dependent phosphoglycerate mutase: gpmA (D560_1147); 2,3-bisphosphoglycerate-dependent phosphoglycerate mutase: D560_3118.
5. 2-Phospho-D-glycerate <=> Phosphoenolpyruvate. 2-Phospho-D-glycerate <=> Phosphoenolpyruvate + H2O (R00658, EC 4.2.1.11). Catalysed by enolase 1/2/3: eno (D560_2366).
6. Phosphoenolpyruvate => Pyruvate. ATP + Pyruvate <=> ADP + Phosphoenolpyruvate (R00200, EC 2.7.1.40). Catalysed by pyruvate kinase: pyk (D560_1046).

[Reaction sequence 4]
1. D-Fructose 6-phosphate + D-Glyceraldehyde 3-phosphate <=> D-Erythrose 4-phosphate + D-Xylulose 5-phosphate (R01067, EC 2.2.1.1). Catalysed by transketolase: tkt (D560_3039).
2. D-Erythrose 4-phosphate + D-Fructose 6-phosphate <=> Sedoheptulose 7-phosphate + D-Glyceraldehyde 3-phosphate. Sedoheptulose 7-phosphate + D-Glyceraldehyde 3-phosphate <=> D-Erythrose 4-phosphate + D-Fructose 6-phosphate (R08575, EC 2.2.1.2). Catalysed by transaldolase: tal (D560_3110).
3. Sedoheptulose 7-phosphate + D-Glyceraldehyde 3-phosphate <=> D-Ribose 5-phosphate + D-Xylulose 5-phosphate (R01641, EC 2.2.1.1). Catalysed by transketolase: tkt.
4. D-Xylulose 5-phosphate <=> D-Ribulose 5-phosphate. D-Ribulose 5-phosphate <=> D-Xylulose 5-phosphate (R01529, EC 5.1.3.1). Catalysed by ribulose-phosphate 3-epimerase: rpe (D560_1730).
5. D-Ribulose 5-phosphate <=> D-Ribose 5-phosphate. D-Ribose 5-phosphate <=> D-Ribulose 5-phosphate (R01056, EC 5.3.1.6). Catalysed by ribose 5-phosphate isomerase A: rpiA (D560_2559).

[Reaction sequence 5]
1. Acetyl-CoA + Oxaloacetate <=> Citrate. Reaction R00351 (gltA, D560_2383), as in step 1 of reaction sequence 1.
2. Citrate => cis-Aconitate. Reaction R01325 (acnA, D560_0810, acnB), as in step 2 of reaction sequence 1.
3. cis-Aconitate => Isocitrate. Reaction R01900 (acnA, D560_0810, acnB), as in step 2 of reaction sequence 1.
4. Isocitrate => Glyoxylate. Isocitrate <=> Succinate + Glyoxylate (R00479, EC 4.1.3.1). Catalysed by isocitrate/methylisocitrate lyase: aceA.
5. Acetyl-CoA + Glyoxylate <=> (S)-Malate. (S)-Malate + CoA <=> Acetyl-CoA + H2O + Glyoxylate (R00472, EC 2.3.3.9). Catalysed by malate synthase: glcB (D560_1321).
6. (S)-Malate <=> Oxaloacetate. Reaction R00342 (mdh), as in step 10 of reaction sequence 1.

[Reaction sequence 6]
1. Glycine + Lipoylprotein <=> [Protein]-S8-aminomethyldihydrolipoyllysine + CO2 (R03425, EC 1.4.4.2). Catalysed by glycine cleavage system P protein (glycine dehydrogenase): gcvP (D560_0505).
2. [Protein]-S8-aminomethyldihydrolipoyllysine + Tetrahydrofolate <=> Dihydrolipoylprotein + 5,10-Methylenetetrahydrofolate + Ammonia (R04125, EC 2.1.2.10). Catalysed by glycine cleavage system T protein (aminomethyltransferase): gcvT (D560_0507).
3. Dihydrolipoylprotein => Lipoylprotein. Dihydrolipoylprotein + NAD+ <=> Lipoylprotein + NADH + H+ (R03815, EC 1.8.1.4). Catalysed by dihydrolipoyl dehydrogenase: D560_2415, D560_3333, D560_3692.
4. From the substrate of step 2: Glycine + Tetrahydrofolate => Ammonia + 5,10-Methylenetetrahydrofolate. Glycine + Tetrahydrofolate + NAD+ <=> 5,10-Methylenetetrahydrofolate + Ammonia + CO2 + NADH + H+ (R01221, EC 1.4.1.27). Catalysed by glycine cleavage system P protein (glycine dehydrogenase): gcvP; dihydrolipoyl dehydrogenase: D560_2415, D560_3333, D560_3692; glycine cleavage system T protein (aminomethyltransferase): gcvT; glycine cleavage system H protein: gcvH (D560_0506).

[Reaction sequence 7]
1. 3-Phospho-D-glycerate => 3-Phosphonooxypyruvate. 3-Phospho-D-glycerate + NAD+ <=> 3-Phosphonooxypyruvate + NADH + H+ (R01513, EC 1.1.1.95). Catalysed by D-3-phosphoglycerate dehydrogenase / 2-oxoglutarate reductase: D560_1861, D560_3319, D560_3903.
2. 3-Phosphonooxypyruvate => O-Phospho-L-serine. O-Phospho-L-serine + 2-Oxoglutarate <=> 3-Phosphonooxypyruvate + L-Glutamate (R04173, EC 2.6.1.52). Catalysed by phosphoserine aminotransferase: serC (D560_2481).
3. O-Phospho-L-serine => L-Serine. O-Phospho-L-serine + H2O <=> L-Serine + Orthophosphate (R00582, EC 3.1.3.3). Catalysed by phosphoserine phosphatase: D560_0606, D560_2233.

[Reaction sequence 8]
1. Acetyl-CoA <=> Acetyl phosphate. Acetyl-CoA + Orthophosphate <=> CoA + Acetyl phosphate (R00230, EC 2.3.1.8). Catalysed by phosphate acetyltransferase: D560_3046.
2. Acetyl phosphate <=> Acetate. ATP + Acetate <=> ADP + Acetyl phosphate (R00315, EC 2.7.2.1). Catalysed by acetate kinase: ackA (D560_3045).

[Reaction sequence 9 (genes listed for only part of it)]
1. CO2 + D-Ribulose 1,5-bisphosphate => 3-Phospho-D-glycerate. Reaction R00024. No gene is listed for this step.
2. 3-Phospho-D-glycerate <=> 3-Phospho-D-glyceroyl phosphate. Reaction R01512 (D560_3041), as in step 3 of reaction sequence 3.
3. 3-Phospho-D-glyceroyl phosphate <=> D-Glyceraldehyde 3-phosphate. Reaction R01061 (gap), as in step 2 of reaction sequence 3.
4. D-Glyceraldehyde 3-phosphate <=> Glycerone phosphate. Reaction R01015 (tpiA), as in step 1 of reaction sequence 3.
5. D-Glyceraldehyde 3-phosphate + Glycerone phosphate <=> D-Fructose 1,6-bisphosphate. D-Fructose 1,6-bisphosphate <=> Glycerone phosphate + D-Glyceraldehyde 3-phosphate (R01068, EC 4.1.2.13). Catalysed by fructose-bisphosphate aldolase, class II: fba (D560_3073).
6. D-Fructose 1,6-bisphosphate => D-Fructose 6-phosphate. D-Fructose 1,6-bisphosphate + H2O <=> D-Fructose 6-phosphate + Orthophosphate (R00762, EC 3.1.3.11). Catalysed by fructose-1,6-bisphosphatase I: D560_2613.
7. D-Fructose 6-phosphate + D-Glyceraldehyde 3-phosphate <=> D-Erythrose 4-phosphate + D-Xylulose 5-phosphate. Reaction R01067 (tkt), as in step 1 of reaction sequence 4.
8. D-Erythrose 4-phosphate + Glycerone phosphate => Sedoheptulose 1,7-bisphosphate. Sedoheptulose 1,7-bisphosphate <=> Glycerone phosphate + D-Erythrose 4-phosphate (R01829, EC 4.1.2.13). Catalysed by fructose-bisphosphate aldolase, class II: fba.
9. From the product of step 7: D-Erythrose 4-phosphate + D-Fructose 6-phosphate <=> Sedoheptulose 7-phosphate + D-Glyceraldehyde 3-phosphate. Reaction R08575 (tal), as in step 2 of reaction sequence 4.
10. From the product of step 8: Sedoheptulose 1,7-bisphosphate => Sedoheptulose 7-phosphate. Reaction R01845. No gene is listed for this step.
11. Sedoheptulose 7-phosphate + D-Glyceraldehyde 3-phosphate <=> D-Ribose 5-phosphate + D-Xylulose 5-phosphate. Reaction R01641 (tkt), as in step 3 of reaction sequence 4.
12. D-Ribose 5-phosphate <=> D-Ribulose 5-phosphate. Reaction R01056 (rpiA), as in step 5 of reaction sequence 4.
13. From the product of step 11: D-Xylulose 5-phosphate <=> D-Ribulose 5-phosphate. Reaction R01529 (rpe), as in step 4 of reaction sequence 4.
14. D-Ribulose 5-phosphate => D-Ribulose 1,5-bisphosphate. Reaction R01523. No gene is listed for this step.

[Reaction sequence 10 (genes listed for only part of it)]
1. Phosphoenolpyruvate => Oxaloacetate. Orthophosphate + Oxaloacetate <=> H2O + Phosphoenolpyruvate + CO2 (R00345, EC 4.1.1.31). Catalysed by phosphoenolpyruvate carboxylase: D560_1082.
2. Oxaloacetate <=> (S)-Malate. Reaction R00343. No gene is listed for this step.
3. (S)-Malate <=> Pyruvate + CO2. (S)-Malate + NADP+ <=> Pyruvate + CO2 + NADPH + H+ (R00216, EC 1.1.1.40). Catalysed by malate dehydrogenase (oxaloacetate-decarboxylating)(NADP+): D560_1377, D560_2408, D560_3035.
4. Pyruvate => Phosphoenolpyruvate. Reaction R00206. No gene is listed for this step.

[Further reactions]
Acetyl-CoA => Malonyl-CoA. ATP + Acetyl-CoA + HCO3- <=> ADP + Orthophosphate + Malonyl-CoA (R00742, EC 6.4.1.2). Catalysed by acetyl-CoA carboxylase, biotin carboxylase subunit: accC (D560_1981); acetyl-CoA carboxylase carboxyl transferase subunit alpha: accA (D560_0065); acetyl-CoA carboxylase carboxyl transferase subunit beta: accD (D560_2293); acetyl-CoA carboxylase biotin carboxyl carrier protein: accB (D560_1980).
3-Hydroxypropionyl-CoA => Propenoyl-CoA. 3-Hydroxypropionyl-CoA <=> Propenoyl-CoA + H2O (R03045, EC 4.2.1.17). Catalysed by 3-hydroxyacyl-CoA dehydrogenase / enoyl-CoA hydratase / 3-hydroxybutyryl-CoA epimerase: D560_2810.
Crotonoyl-CoA <=> (S)-3-Hydroxybutanoyl-CoA. (S)-3-Hydroxybutanoyl-CoA <=> Crotonoyl-CoA + H2O (R03026, EC 4.2.1.150, 4.2.1.17). Catalysed by short-chain-enoyl-CoA hydratase: D560_0937; 3-hydroxyacyl-CoA dehydrogenase / enoyl-CoA hydratase / 3-hydroxybutyryl-CoA epimerase: D560_2810.
(S)-3-Hydroxybutanoyl-CoA <=> Acetoacetyl-CoA. (S)-3-Hydroxybutanoyl-CoA + NAD+ <=> Acetoacetyl-CoA + NADH + H+ (R01975, EC 1.1.1.35). Catalysed by 3-hydroxyacyl-CoA dehydrogenase / enoyl-CoA hydratase / 3-hydroxybutyryl-CoA epimerase: D560_2810; 3-hydroxyacyl-CoA dehydrogenase: D560_2808.
Acetoacetyl-CoA <=> Acetyl-CoA. 2 Acetyl-CoA <=> CoA + Acetoacetyl-CoA (R00238, EC 2.3.1.9). Catalysed by acetyl-CoA C-acetyltransferase: D560_0758, D560_1501, D560_2811.
Pyruvate => Phosphoenolpyruvate. ATP + Pyruvate + H2O <=> AMP + Phosphoenolpyruvate + Orthophosphate (R00199, EC 2.7.9.2). Catalysed by pyruvate, water dikinase: ppsA (D560_3482).
Acetoacetyl-CoA <=> (R)-3-Hydroxybutanoyl-CoA. (R)-3-Hydroxybutanoyl-CoA + NADP+ <=> Acetoacetyl-CoA + NADPH + H+ (R01977, EC 1.1.1.36). Catalysed by acetoacetyl-CoA reductase: D560_2436, D560_3429.
alpha-D-Glucose 6-phosphate <=> D-Fructose 6-phosphate (R13199, EC 5.3.1.9). Catalysed by glucose-6-phosphate isomerase: D560_0471.
Glycine => L-Serine. 5,10-Methylenetetrahydrofolate + Glycine + H2O <=> Tetrahydrofolate + L-Serine (R00945, EC 2.1.2.1). Catalysed by glycine hydroxymethyltransferase: D560_2040.
Acetate => Acetyl-CoA. ATP + Acetate + CoA <=> AMP + Diphosphate + Acetyl-CoA (R00235, EC 6.2.1.1). Catalysed by acetyl-CoA synthetase: acs (D560_2346), D560_2372.
10-Formyltetrahydrofolate => 5,10-Methenyltetrahydrofolate. 5,10-Methenyltetrahydrofolate + H2O <=> 10-Formyltetrahydrofolate + H+ (R01655, EC 3.5.4.9). Catalysed by methylenetetrahydrofolate dehydrogenase (NADP+) / methenyltetrahydrofolate cyclohydrolase: D560_3339.
5,10-Methenyltetrahydrofolate => 5,10-Methylenetetrahydrofolate. 5,10-Methylenetetrahydrofolate + NADP+ <=> 5,10-Methenyltetrahydrofolate + NADPH (R01220, EC 1.5.1.5). Catalysed by methylenetetrahydrofolate dehydrogenase (NADP+) / methenyltetrahydrofolate cyclohydrolase: D560_3339.
5,10-Methylenetetrahydrofolate => 5-Methyltetrahydrofolate. 5-Methyltetrahydrofolate + NAD+ <=> 5,10-Methylenetetrahydrofolate + NADH + H+ (R07168, EC 1.5.1.54). Catalysed by methylenetetrahydrofolate reductase (NADH): metF (D560_1255).
3-Oxopropanoate => Acetyl-CoA. 3-Oxopropanoate + CoA + NAD+ <=> Acetyl-CoA + CO2 + NADH + H+ (R00705, EC 1.2.1.18, 1.2.1.27). Catalysed by malonate-semialdehyde dehydrogenase (acetylating) / methylmalonate-semialdehyde dehydrogenase: D560_0491, D560_2337.
3-Oxopropanoate => Acetyl-CoA. 3-Oxopropanoate + CoA + NADP+ <=> Acetyl-CoA + CO2 + NADPH + H+ (R00706, EC 1.2.1.18). Catalysed by malonate-semialdehyde dehydrogenase (acetylating) / methylmalonate-semialdehyde dehydrogenase: D560_0491, D560_2337.
L-Serine => O-Acetyl-L-serine. L-Serine + Acetyl-CoA <=> O-Acetyl-L-serine + CoA (R00586, EC 2.3.1.30). Catalysed by serine O-acetyltransferase: D560_2814.
D-Ribose 5-phosphate <=> 5-Phospho-alpha-D-ribose 1-diphosphate. ATP + D-Ribose 5-phosphate <=> AMP + 5-Phospho-alpha-D-ribose 1-diphosphate (R01049, EC 2.7.6.1). Catalysed by ribose-phosphate pyrophosphokinase: prs (D560_0442).
2-Oxoglutarate <=> L-Glutamate. L-Glutamate + NADP+ + H2O <=> 2-Oxoglutarate + Ammonia + NADPH + H+ (R00248, EC 1.4.1.3). Catalysed by glutamate dehydrogenase (NAD(P)+): D560_3447.
Pyruvate => Acetyl-CoA. Pyruvate + CoA + NAD+ <=> Acetyl-CoA + CO2 + NADH + H+ (R00209, EC 1.2.1.104). Catalysed by pyruvate dehydrogenase E1 component: D560_2409, D560_3335; dihydrolipoyl dehydrogenase: D560_2415, D560_3333, D560_3692; pyruvate dehydrogenase E2 component (dihydrolipoyllysine-residue acetyltransferase): aceF (D560_3334).
(S)-3-Hydroxybutanoyl-CoA <=> Acetoacetyl-CoA. (S)-3-Hydroxybutanoyl-CoA + NADP+ <=> Acetoacetyl-CoA + NADPH + H+ (R01976, EC 1.1.1.157). Catalysed by 3-hydroxybutyryl-CoA dehydrogenase: D560_1080, D560_1781, D560_2802.
2-Oxoglutarate => Succinyl-CoA. 2-Oxoglutarate + CoA + NAD+ <=> Succinyl-CoA + CO2 + NADH + H+ (R08549, EC 1.2.1.105). Catalysed by 2-oxoglutarate dehydrogenase E1 component: D560_2413; dihydrolipoyl dehydrogenase: D560_2415, D560_3333, D560_3692; 2-oxoglutarate dehydrogenase E2 component (dihydrolipoamide succinyltransferase): sucB.
alpha-D-Glucose 6-phosphate <=> beta-D-Fructose 6-phosphate (R02740, EC 5.3.1.9). Catalysed by glucose-6-phosphate isomerase: D560_0471.
L-Serine => Ammonia + Pyruvate. L-Serine <=> Pyruvate + Ammonia (R00220, EC 4.3.1.17, 4.3.1.19). Catalysed by L-serine dehydratase: D560_0743; threonine dehydratase: D560_0115, ilvA (D560_1850), D560_3368.
Formate => CO2. Formate + NAD+ <=> H+ + CO2 + NADH (R00519, EC 1.17.1.9). Catalysed by formate dehydrogenase major subunit: D560_1712, D560_1713, D560_2877; formate dehydrogenase iron-sulfur subunit: fdxH (D560_1714), D560_2880; formate dehydrogenase subunit delta: D560_2875; formate dehydrogenase subunit gamma: D560_1715, D560_2881.
Formaldehyde => Formate. S-Formylglutathione + H2O <=> Formate + Glutathione (R00527, EC 3.1.2.12). Catalysed by S-formylglutathione hydrolase: fghA (D560_1595).
Formaldehyde => Formate. S-(Hydroxymethyl)glutathione + NAD+ <=> S-Formylglutathione + NADH + H+ (R06983, EC 1.1.1.284). Catalysed by S-(hydroxymethyl)glutathione dehydrogenase / alcohol dehydrogenase: D560_1594.

The pathway described above: Carbon metabolism - Bordetella holmesii ATCC 51541
KEGG pathway bho01200
Class: Pathway map

[Modules complete in this genome]
Serine biosynthesis, glycerate-3P => serine (M00020)
Citrate cycle, first carbon oxidation, oxaloacetate => 2-oxoglutarate (M00010)
Citrate cycle, second carbon oxidation, 2-oxoglutarate => oxaloacetate (M00011)
Glyoxylate cycle (M00012)
Glycolysis, core module involving three-carbon compounds (M00002)
PRPP biosynthesis, ribose-5P => PRPP (M00005)
Pentose phosphate pathway, non-oxidative phase, fructose-6P => ribose-5P (M00007)
Citrate cycle (TCA cycle, Krebs cycle) (M00009)
Glycine cleavage system (M00621)
Phosphate acetyltransferase-acetate kinase pathway, acetyl-CoA => acetate (M00579)
CAM (Crassulacean acid metabolism), dark (M00168)
Pyruvate oxidation, pyruvate => acetyl-CoA (M00307)
Methylcitrate cycle (M00982)
